A KEGG organism pathway
Organism: Thermoanaerobacterium thermosaccharolyticum M0795 (Prokaryotes > Bacteria > Clostridia > Thermoanaerobacterium)
Derived from the reference map by orthology, which does not show that the pathway is active here.

Reactions
  L-Selenocysteine => L-Alanine + Hydrogen selenide. L-Selenocysteine + Reduced acceptor <=> Hydrogen selenide + L-Alanine + Acceptor (R03599, EC 4.4.1.16). Catalysed by cysteine desulfurase / selenocysteine lyase: Thethe_02676.
  Selenate => Adenylyl selenate. ATP + Selenate <=> Diphosphate + Adenylyl selenate (R04929, EC 2.7.7.4). Catalysed by sulfate adenylyltransferase subunit 1: Thethe_01560; sulfate adenylyltransferase subunit 2: Thethe_01561.
  L-Selenocystathionine => Selenohomocysteine. L-Selenocystathionine + H2O <=> Selenohomocysteine + Ammonia + Pyruvate (R04941, EC 4.4.1.13). Catalysed by cysteine-S-conjugate beta-lyase: Thethe_01589; cysteine-S-conjugate beta-lyase: Thethe_01702.
  Selenohomocysteine => L-Selenomethionine. Selenohomocysteine + 5-Methyltetrahydropteroyltri-L-glutamate <=> L-Selenomethionine + Tetrahydropteroyltri-L-glutamate (R09365, EC 2.1.1.13). Catalysed by 5-methyltetrahydrofolate--homocysteine methyltransferase: Thethe_00792.
  L-Selenomethionine => Selenomethionyl-tRNA(Met). ATP + L-Selenomethionine + tRNA(Met) <=> AMP + Diphosphate + Selenomethionyl-tRNA(Met) (R04773, EC 6.1.1.10). Catalysed by methionyl-tRNA synthetase: Thethe_00094.
  Selenite => Hydrogen selenide. Hydrogen selenide + 3 NADP+ + 3 H2O <=> Selenite + 3 NADPH + 5 H+ (R03596, EC 1.8.1.9). Catalysed by thioredoxin reductase (NADPH): Thethe_00299, Thethe_00474.
  Methylselenic acid => Methaneselenol. 2 NADPH + 2 H+ + Methylselenic acid <=> 2 NADP+ + 2 H2O + Methaneselenol (R09372, EC 1.8.1.9). Catalysed by thioredoxin reductase (NADPH): Thethe_00299, Thethe_00474.

Compounds on the reference map, across all species
Protein; L-Alanine; Hydrogen selenide; Dimethyl selenide; Selenophosphoric acid; L-Selenomethionine; Selenomethionyl-tRNA(Met); Selenite; Adenylyl selenate; L-Selenocysteine; Se-Methyl-L-selenocysteine; Se-Methylselenomethionine; gamma-Glutamyl-Se-methylselenocysteine; Selenate; Selenohomocysteine; L-Selenocystathionine; Methaneselenol; L-Seryl-tRNA(Sec); L-Selenocysteinyl-tRNA(Sec); O-Phosphoseryl-tRNA(Sec); Selenodiglutathione; Glutathioselenol; Trimethylselenonium; 1-Methylseleno-N-acetyl-D-galactosamine; Methylselenic acid; Methylselenopyruvate; Methylselenocysteine Se-oxide

Name of this pathway: Selenocompound metabolism - Thermoanaerobacterium thermosaccharolyticum M0795
KEGG pathway tto00450
Class: Metabolism > Metabolism of other amino acids
